Exchange and demand reactions in Lactiplantibacillus plantarum WCFS1
Subsystem of Generated from BioCyc Pathway/Genome Database (SystemsBioinformatics/pub-data), a genome-scale metabolic model of Lactiplantibacillus plantarum WCFS1. It holds 1 reaction.

Boundary reactions, CCO-CYTOSOL, both ways: beta-D-fructofuranose 6-phosphate.